One subsystem of ccme_p (ZOROLOLO/Chroococcidiopsis_GEM), a genome-scale metabolic model of an organism or community that the file does not name: 52 reactions and 15 genes.

1. ATP phosphohydrolase (protein-secreting), EC 7.1.2.2
   H2O + ATP → Phosphate + H+ + ADP  (cytosol)
   Genes: NZ_CP083761_1_2578 or NZ_CP083761_1_113 or NZ_CP083761_1_1180 or NZ_CP083761_1_1711 or NZ_CP083761_1_3584 or NZ_CP083761_1_4726 or NZ_CP083761_1_5313 or NZ_CP083761_1_59 or NZ_CP083761_1_970
   KEGG R00086; MetaNetX MNXR96131

2. NAD+ phosphohydrolase, EC 3.6.1.23, 3.6.1.9
   H2O + NAD → 2 H+ + AMP + Nicotinamide ribonucleotide  (cytosol)
   Genes: NZ_CP083761_1_1803 or NZ_CP083761_1_2041 or NZ_CP083761_1_5256
   KEGG R00103; MetaNetX MNXR101861

3. ATP:2'-deoxy-5-hydroxymethylcytidine-5'-diphosphate phosphotransferase, EC 2.7.4.6
   ATP + 2'-Deoxy-5-hydroxymethylcytidine-5'-diphosphate ⇌ ADP + 2'-Deoxy-5-hydroxymethylcytidine-5'-triphosphate  (cytosol)
   Genes: NZ_CP083761_1_1300
   KEGG R00139; MetaNetX MNXR106405

4. ATP:5-hydroxymethyldeoxycytidylate phosphotransferase, EC 2.7.4.12, 2.7.4.13, 2.7.4.9
   ADP + 2'-Deoxy-5-hydroxymethylcytidine-5'-diphosphate ⇌ H+ + ATP + 5-Hydroxymethyldeoxycytidylate  (cytosol)
   Genes: NZ_CP083761_1_3843
   KEGG R00140; MetaNetX MNXR106406

5. ATP:UDP phosphotransferase, EC 2.7.4.6
   ATP + UDP ⇌ ADP + UTP  (cytosol)
   Genes: NZ_CP083761_1_1300
   KEGG R00156; MetaNetX MNXR101935

6. UTP phosphohydrolase, EC 3.6.1.15
   H2O + UTP → Phosphate + H+ + UDP  (cytosol)
   KEGG R00159; MetaNetX MNXR101933

7. Uridine triphosphate pyrophosphohydrolase, EC 3.6.1.23, 3.6.1.9
   H2O + UTP → PPi + 2 H+ + UMP  (cytosol)
   Genes: NZ_CP083761_1_2041 or NZ_CP083761_1_5256
   KEGG R00662; MetaNetX MNXR102055

8. FAD nucleotidohydrolase, EC 3.6.1.23, 3.6.1.9
   H2O + FAD → 2 H+ + AMP + FMN  (cytosol)
   Genes: NZ_CP083761_1_2041 or NZ_CP083761_1_5256
   KEGG R00160; MetaNetX MNXR99209

9. UDP-glucose glucophosphohydrolase, EC 3.6.1.23, 3.6.1.9
   H2O + UDP-glucose → 2 H+ + UMP + Glucose-1-phosphate  (cytosol)
   Genes: NZ_CP083761_1_2041 or NZ_CP083761_1_5256
   MetaNetX MNXR105070

10. ATP:GDP phosphotransferase, EC 2.7.4.6
   ATP + GDP ⇌ ADP + GTP  (cytosol)
   Genes: NZ_CP083761_1_1300
   KEGG R00330; MetaNetX MNXR96119

11. GTP phosphohydrolase (vesicle-releasing), EC 3.6.1.15
   H2O + GTP → Phosphate + H+ + GDP  (cytosol)
   KEGG R00335; MetaNetX MNXR102043

12. GTP diphosphohydrolase (diphosphate-forming), EC 3.6.1.23, 3.6.1.9
   H2O + GTP → PPi + 2 H+ + GMP  (cytosol)
   Genes: NZ_CP083761_1_2041 or NZ_CP083761_1_5256
   KEGG R00426; MetaNetX MNXR102052

13. 3'-phosphoadenylyl-sulfate sulfohydrolase, EC 3.6.1.23, 3.6.1.9
   H2O + 3-phosphoadenylylsulfate → 2 H+ + Adenosine 3-5-bisphosphate + Sulfate  (cytosol)
   Genes: NZ_CP083761_1_2041 or NZ_CP083761_1_5256
   KEGG R00507; MetaNetX MNXR102378

14. Thiamin diphosphate phosphohydrolase, EC 3.6.1.15
   H2O + TPP → Phosphate + 2 H+ + Thiamine phosphate  (cytosol)
   KEGG R00615; MetaNetX MNXR104756

15. XTP pyrophosphohydrolase, EC 3.6.1.23, 3.6.1.9
   H2O + XTP → PPi + 2 H+ + XMP  (cytosol)
   Genes: NZ_CP083761_1_2041 or NZ_CP083761_1_5256
   KEGG R02720; MetaNetX MNXR102051

16. Deamino-NAD+ nucleotidohydrolase, EC 3.6.1.23, 3.6.1.9
   H2O + Deamido-NAD → 2 H+ + AMP + Nicotinate ribonucleotide  (cytosol)
   Genes: NZ_CP083761_1_1803 or NZ_CP083761_1_2041 or NZ_CP083761_1_5256
   KEGG R03004; MetaNetX MNXR97624

17. Dephospho-CoA nucleotidohydrolase, EC 3.6.1.23, 3.6.1.9
   H2O + Dephospho-CoA → 2 H+ + AMP + Phosphopantetheine  (cytosol)
   Genes: NZ_CP083761_1_2041 or NZ_CP083761_1_5256
   KEGG R03036; MetaNetX MNXR97763

18. Dinucleotide nucleotidohydrolase, EC 3.6.1.23, 3.6.1.9
   H2O + Dinucleotide → 2 Mononucleotide  (cytosol)
   Genes: NZ_CP083761_1_2041 or NZ_CP083761_1_5256
   KEGG R00056; MetaNetX MNXR106363

19. ATP:deoxynucleoside-phosphate phosphotransferase, EC 2.7.4.25, 2.7.4.14, 2.7.4.13
   ATP + Deoxynucleoside phosphate ⇌ ADP + Deoxynucleoside diphosphate  (cytosol)
   Genes: NZ_CP083761_1_3843

20. nucleoside-triphosphatase (XTP), EC 3.6.1.15
   H2O + XTP → Phosphate + H+ + XDP  (cytosol)
   MetaNetX MNXR102041

21. inosine triphosphate pyrophosphatase, EC 3.6.1.23, 3.6.1.9
   H2O + 6-Thioinosine-5'-triphosphate → PPi + H+ + 6-Thioinosine 5'-monophosphate  (cytosol)
   Genes: NZ_CP083761_1_2041 or NZ_CP083761_1_5256
   KEGG R08243; MetaNetX MNXR111800

22. ATP:nucleoside-diphosphate phosphotransferase, EC 2.7.4.6
   ATP + NDP ⇌ ADP + NTP  (cytosol)
   Genes: NZ_CP083761_1_1300
   KEGG R00331; MetaNetX MNXR106478

23. NTP phosphohydrolase, EC 3.6.1.15
   H2O + NTP → Phosphate + H+ + NDP  (cytosol)
   KEGG R02319; MetaNetX MNXR107440

24. CTP phosphohydrolase, EC 3.6.1.15
   H2O + CTP → Phosphate + H+ + CDP  (cytosol)
   KEGG R00569; MetaNetX MNXR102045

25. ATP:CDP phosphotransferase, EC 2.7.4.6
   ATP + CDP ⇌ ADP + CTP  (cytosol)
   Genes: NZ_CP083761_1_1300
   KEGG R00570; MetaNetX MNXR101936

26. 2'-Deoxycytidine diphosphate:oxidized-thioredoxin 2'-oxidoreductase, EC 1.17.4.1
   CDP + trdrd → H2O + dCDP + trdox  (cytosol)
   KEGG R02024; MetaNetX MNXR104064

27. ATP:dCDP phosphotransferase, EC 2.7.4.6
   ATP + dCDP ⇌ ADP + dCTP  (cytosol)
   Genes: NZ_CP083761_1_1300
   KEGG R02326; MetaNetX MNXR101939

28. nucleoside triphosphate phosphohydrolase, EC 3.6.1.15
   H2O + dCTP → Phosphate + H+ + dCDP  (cytosol)
   MetaNetX MNXR102046

29. 2'-Deoxyribonucleoside diphosphate:oxidized-thioredoxin 2'-oxidoreductase, EC 1.17.4.1
   H2O + trdox + 2'-Deoxyribonucleoside diphosphate ⇌ trdrd + Ribonucleoside diphosphate  (cytosol)
   KEGG R04294; MetaNetX MNXR108790

30. 2'-Deoxyadenosine 5'-diphosphate:oxidized-thioredoxin 2'-oxidoreductase, EC 1.17.4.1
   ADP + trdrd → H2O + dADP + trdox  (cytosol)
   KEGG R02017; MetaNetX MNXR104060

31. ATP:dADP phosphotransferase, EC 2.7.4.6
   ATP + dADP ⇌ ADP + dATP  (cytosol)
   Genes: NZ_CP083761_1_1300
   KEGG R01137; MetaNetX MNXR101940

32. nucleoside triphosphate phosphohydrolase, EC 3.6.1.15
   H2O + dATP → Phosphate + H+ + dADP  (cytosol)
   MetaNetX MNXR102042

33. 2'-Deoxyguanosine 5'-diphosphate:oxidized-thioredoxin 2'-oxidoreductase, EC 1.17.4.1
   GDP + trdrd → H2O + dGDP + trdox  (cytosol)
   KEGG R02019; MetaNetX MNXR104062

34. ATP:dGDP phosphotransferase, EC 2.7.4.6
   ATP + dGDP ⇌ ADP + dGTP  (cytosol)
   Genes: NZ_CP083761_1_1300
   KEGG R01857; MetaNetX MNXR96118

35. 2'-Deoxyguanosine 5'-triphosphate diphosphohydrolase, EC 3.6.1.23, 3.6.1.9
   H2O + dGTP → PPi + 2 H+ + dGMP  (cytosol)
   Genes: NZ_CP083761_1_2041 or NZ_CP083761_1_5256
   KEGG R01855; MetaNetX MNXR102049

36. ATP:(d)GMP phosphotransferase, EC 2.7.4.8
   H+ + ATP + dGMP ⇌ ADP + dGDP  (cytosol)
   Genes: NZ_CP083761_1_3843
   KEGG R02090; MetaNetX MNXR97320

37. nucleoside triphosphate phosphohydrolase, EC 3.6.1.15
   H2O + dGTP → Phosphate + H+ + dGDP  (cytosol)
   MetaNetX MNXR102044

38. 2'-Deoxyuridine 5'-diphosphate:oxidized-thioredoxin 2'-oxidoreductase, EC 1.17.4.1
   UDP + trdrd → H2O + dUDP + trdox  (cytosol)
   KEGG R02018; MetaNetX MNXR104066

39. ATP:dUMP phosphotransferase, EC 2.7.4.12, 2.7.4.13, 2.7.4.9
   H+ + ATP + dUMP ⇌ ADP + dUDP  (cytosol)
   Genes: NZ_CP083761_1_3843
   KEGG R02098; MetaNetX MNXR105160

40. ATP:dUDP phosphotransferase, EC 2.7.4.6
   ATP + dUDP ⇌ ADP + dUTP  (cytosol)
   Genes: NZ_CP083761_1_1300
   KEGG R02331; MetaNetX MNXR101938

41. dUTP nucleotidohydrolase, EC 3.6.1.23, 3.6.1.9
   H2O + dUTP → PPi + 2 H+ + dUMP  (cytosol)
   Genes: NZ_CP083761_1_2041 or NZ_CP083761_1_5256
   KEGG R02100; MetaNetX MNXR97822

42. 5,10-methylenetetrahydrofolate,NADPH:dUMP C-methyltransferase, EC 2.1.1.148
   FADH2 + 5-10-Methylenetetrahydrofolate + dUMP → H+ + FAD + Tetrahydrofolate + dTMP  (cytosol)
   Genes: NZ_CP083761_1_4240

43. ATP:dTMP phosphotransferase, EC 2.7.4.12, 2.7.4.13, 2.7.4.9
   H+ + ATP + dTMP ⇌ ADP + dTDP  (cytosol)
   Genes: NZ_CP083761_1_3843
   KEGG R02094; MetaNetX MNXR97804

44. ATP:dTDP phosphotransferase, EC 2.7.4.6
   ATP + dTDP ⇌ ADP + TTP  (cytosol)
   Genes: NZ_CP083761_1_1300
   KEGG R02093; MetaNetX MNXR101937

45. NUCLEOSIDE-TRIPHOSPHATASE-RXN, EC 3.6.1.15
   H2O + TTP → Phosphate + H+ + dTDP  (cytosol)

46. dUTP nucleotidohydrolase, EC 3.6.1.15
   H2O + dUTP → Phosphate + H+ + dUDP  (cytosol)
   KEGG R02330; MetaNetX MNXR102047

47. ITP phosphohydrolase, EC 3.6.1.15
   H2O + ITP → Phosphate + H+ + IDP  (cytosol)
   KEGG R00719; MetaNetX MNXR100892

48. ATP:IDP phosphotransferase, EC 2.7.4.6
   ATP + IDP ⇌ ADP + ITP  (cytosol)
   Genes: NZ_CP083761_1_1300
   KEGG R00722; MetaNetX MNXR101941

49. Inosine 5'-triphosphate pyrophosphohydrolase, EC 3.6.1.23, 3.6.1.9
   H2O + ITP → PPi + 2 H+ + IMP  (cytosol)
   Genes: NZ_CP083761_1_2041 or NZ_CP083761_1_5256
   KEGG R00720; MetaNetX MNXR102056

50. ATP:dIDP phosphotransferase, EC 2.7.4.6
   ATP + dIDP ⇌ ADP + dITP  (cytosol)
   Genes: NZ_CP083761_1_1300
   KEGG R03530; MetaNetX MNXR101934

51. 2'-Deoxyinosine-5'-triphosphate pyrophosphohydrolase, EC 3.6.1.23, 3.6.1.9
   H2O + dITP → PPi + 2 H+ + dIMP  (cytosol)
   Genes: NZ_CP083761_1_2041 or NZ_CP083761_1_5256
   KEGG R03531; MetaNetX MNXR102050

52. nucleoside-triphosphatase (dITP), EC 3.6.1.15
   H2O + dITP → Phosphate + H+ + dIDP  (cytosol)

Subsystem: pyrimidine deoxyribonucleotides de novo biosynthesis III